Anthocyanin biosynthesis in Limosilactobacillus reuteri
Subsystem of Lactobacillus reuteri strain 107k (Tjmoutinho/Lactobacillus), a genome-scale metabolic model of Limosilactobacillus reuteri. It holds 6 reactions and 1 gene.
The model file names no subsystems; reactions are grouped by the subsystem or pathway that their identifiers have in BiGG, VMH, KEGG or MetaCyc, so a group may be only a fragment of its pathway.

- 4-Coumaroyl-CoA + Pelargonin ⇌ CoA + Pelargonidin 3-O-beta-D-glucoside 5-O-(6-coumaroyl-beta-D-glucoside) in the cytosol. hydroxycinnamoyl-CoA:anthocyanidin 3,5-diglucoside 5-O-glucoside-6'''-O-hydroxycinnamoyltransferase (EC 2.3.1.153), encoded by 1598_._330_._peg_._1421.
- Caffeoyl-CoA + Cyanin ⇌ CoA + Cyanidin 3-glucoside 5-caffeoylglucoside in the cytosol. hydroxycinnamoyl-CoA:anthocyanidin 3,5-diglucoside 5-O-glucoside-6'''-O-hydroxycinnamoyltransferase (EC 2.3.1.153), encoded by 1598_._330_._peg_._1421.
- Caffeoyl-CoA + Delphin ⇌ CoA + Delphinidin 3-glucoside 5-caffoyl-glucoside in the cytosol. hydroxycinnamoyl-CoA:anthocyanidin 3,5-diglucoside 5-O-glucoside-6'''-O-hydroxycinnamoyltransferase (EC 2.3.1.153), encoded by 1598_._330_._peg_._1421.
- 4-Coumaroyl-CoA + Delphin ⇌ CoA + Delphinidin 3-O-beta-D-glucoside 5-O-(6-coumaroyl-beta-D-glucoside) in the cytosol. hydroxycinnamoyl-CoA:anthocyanidin 3,5-diglucoside 5-O-glucoside-6'''-O-hydroxycinnamoyltransferase (EC 2.3.1.153), encoded by 1598_._330_._peg_._1421.
- Caffeoyl-CoA + Pelargonin ⇌ CoA + Pelargonidin 3-glucoside 5-caffeoylglucoside in the cytosol. hydroxycinnamoyl-CoA:anthocyanidin 3,5-diglucoside 5-O-glucoside-6'''-O-hydroxycinnamoyltransferase (EC 2.3.1.153), encoded by 1598_._330_._peg_._1421.
- 4-Coumaroyl-CoA + Cyanin ⇌ CoA + Cyanidin 3-O-beta-D-glucoside 5-O-(6-coumaroyl-beta-D-glucoside) in the cytosol. hydroxycinnamoyl-CoA:anthocyanidin 3,5-diglucoside 5-O-glucoside-6'''-O-hydroxycinnamoyltransferase (EC 2.3.1.153), encoded by 1598_._330_._peg_._1421.